EMBL GEMs Pseudoramibacter alactolyticus ATCC 23263: Nucleotide Salvage Pathway
Organism: Pseudoramibacter alactolyticus ATCC 23263
75 reactions and 29 genes.
The model file names no subsystems; reactions are grouped by the subsystem or pathway that their identifiers have in BiGG, VMH, KEGG or MetaCyc, so a group may be only a fragment of its pathway.

reaction | equation | compartment | EC | gene rule | PMID
Adenylate kinase | AMP + ATP ⇌ 2 ADP | cytosol | 2.7.4.3 | HMPREF0721_RS06775 | -
Adentylate kinase (GTP) | AMP + GTP ⇌ ADP + GDP | cytosol | 2.7.4.4 | HMPREF0721_RS06775 | -
ADPribose diphosphatase | ADPribose + H2O → AMP + 2 H+ + Alpha-D-Ribose 5-phosphate | cytosol | 3.6.1.13 | HMPREF0721_RS04845 or HMPREF0721_RS05580 or HMPREF0721_RS09305 | -
Adenine phosphoribosyltransferase | Adenine + 5-Phospho-alpha-D-ribose 1-diphosphate → AMP + Diphosphate | cytosol | 2.4.2.8 | HMPREF0721_RS01855 or hpt | -
Ap4A synthetase | 2 ATP + H+ → P1,P4-Bis(5'-adenosyl) tetraphosphate + Diphosphate | cytosol | 2.7.7 | lysS | -
Ap4A hydrolase | P1,P4-Bis(5'-adenosyl) tetraphosphate + H2O → 2 ADP + 2 H+ | cytosol | 3.6.1.41 | - | -
ATP amine hydrolysis (spontaneous) | ATP + H+ + H2O → ITP + Ammonium | cytosol | 3.5.4.18 | none (spontaneous) | -
Adentylate kinase (ITP) | AMP + ITP ⇌ ADP + IDP | cytosol | - | HMPREF0721_RS06775 | -
Nucleoside-triphosphatase (ITP) | H2O + ITP → H+ + IDP + Phosphate | cytosol | 3.6.1.5 | rsgA | -
Nucleoside triphosphate pyrophosphorylase (itp) | H2O + ITP → H+ + IMP + Diphosphate | cytosol | 3.6.1.8 | mazG | -
5'-nucleotidase (IMP) | H2O + IMP → Inosine + Phosphate | cytosol | 3.1.3.5 | surE | -
Insosine kinase | ATP + Inosine → ADP + H+ + IMP | cytosol | 2.7.1.73 | - | -
Cytosine deaminase | Cytosine + H+ + H2O → Ammonium + Uracil | cytosol | 3.5.4.1 | HMPREF0721_RS04750 | -
Dihydrouracil dehydrogenase (NAD) | 5,6-dihydrouracil + NAD+ ⇌ H+ + NADH + Uracil | cytosol | 1.3.1.1 | HMPREF0721_RS01250 and preA | -
Uracil phosphoribosyltransferase | 5-Phospho-alpha-D-ribose 1-diphosphate + Uracil → Diphosphate + UMP | cytosol | 2.4.2.9 | WP_006598614.1 | -
5'-nucleotidase (UMP) | H2O + UMP → Phosphate + Uridine | cytosol | 3.1.3.5 | HMPREF0721_RS01890 or HMPREF0721_RS07540 or surE | -
Uridine kinase (GTP:Uridine) | GTP + Uridine → GDP + H+ + UMP | cytosol | 2.7.1.48 | - | -
UMP kinase | ATP + UMP ⇌ ADP + UDP | cytosol | 2.7.4.4 | WP_006598060.1 or cmk | -
Cytidylate kinase (CMP) | ATP + CMP ⇌ ADP + CDP | cytosol | 2.7.4.25 | cmk | -
Ribonucleoside-diphosphate reductase (CDP) | CDP + Reduced thioredoxin → DCDP + H2O + Oxidized thioredoxin | cytosol | 1.17.4.1 | trxA or WP_040640220.1 | -
Cytidylate kinase (dCMP) | ATP + DCMP ⇌ ADP + DCDP | cytosol | 2.7.4.25 | cmk | -
Nucleoside-diphosphate kinase (ATP:dCDP) | ATP + DCDP ⇌ ADP + DCTP | cytosol | 2.7.4.6 | - | -
Nucleoside triphosphate pyrophosphorylase (dctp) | DCTP + H2O → DCMP + H+ + Diphosphate | cytosol | 3.6.1.65 | mazG | -
5'-nucleotidase (dCMP) | DCMP + H2O → Deoxycytidine + Phosphate | cytosol | 3.1.3.89 | HMPREF0721_RS07540 or surE | -
Deoxycytidine deaminase | Deoxycytidine + H+ + H2O → Deoxyuridine + Ammonium | cytosol | 3.5.4.5 | - | -
Deoxyuridine kinase (ATP:Deoxyuridine) | ATP + Deoxyuridine → ADP + DUMP + H+ | cytosol | 2.7.1.21 | - | -
5'-nucleotidase (dUMP) | DUMP + H2O → Deoxyuridine + Phosphate | cytosol | 3.1.3.89 | HMPREF0721_RS01890 or HMPREF0721_RS07540 or surE | -
Thymidylate synthase | DUMP + 5,10-Methylenetetrahydrofolate → 7,8-Dihydrofolate + DTMP | cytosol | 2.1.1.45 | thyX | -
DTMP kinase | ATP + DTMP ⇌ ADP + DTDP | cytosol | 2.7.4.9 | HMPREF0721_RS09660 | -
Nucleoside-diphosphate kinase (ATP:dTDP) | ATP + DTDP ⇌ ADP + DTTP | cytosol | 2.7.4.6 | - | -
Nucleoside triphosphate pyrophosphorylase (dttp) | DTTP + H2O → DTMP + H+ + Diphosphate | cytosol | 3.6.1.19 | mazG | -
5'-nucleotidase (dTMP) | DTMP + H2O → Phosphate + Thymidine | cytosol | 3.1.3.89 | HMPREF0721_RS01890 or HMPREF0721_RS07540 or surE | -
Thymidine kinase (ATP:thymidine) | ATP + Thymidine → ADP + DTMP + H+ | cytosol | 2.7.1.21 | - | -
Uridylate kinase (dUMP) | ATP + DUMP ⇌ ADP + DUDP | cytosol | 2.7.4.9 | WP_006598060.1 or cmk | -
Nucleoside-diphosphate kinase (ATP:dUDP) | ATP + DUDP ⇌ ADP + DUTP | cytosol | 2.7.4.6 | - | -
DUTP diphosphatase | DUTP + H2O → DUMP + H+ + Diphosphate | cytosol | 3.6.1.23 | dut or mazG or dut | -
GTP amine hydrolysis (spontaneous) | GTP + H+ + H2O → Ammonium + XTP | cytosol | - | none (spontaneous) | -
Nucleoside triphosphate pyrophosphorylase (xtp) | H2O + XTP → H+ + Diphosphate + Xanthosine 5'-phosphate | cytosol | 3.6.1.66 | rdgB | -
5'-nucleotidase (XMP) | H2O + Xanthosine 5'-phosphate → Phosphate + Xanthosine | cytosol | 3.1.3.5 | HMPREF0721_RS07540 or surE | -
Purine-nucleoside phosphorylase (Xanthosine) | Phosphate + Xanthosine ⇌ Alpha-D-Ribose 1-phosphate + Xanthine | cytosol | 2.4.2.1 | - | -
Xanthine phosphoribosyltransferase | 5-Phospho-alpha-D-ribose 1-diphosphate + Xanthine → Diphosphate + Xanthosine 5'-phosphate | cytosol | 2.4.2.8 | hpt or HMPREF0721_RS09810 | -
Nucleoside-diphosphate kinase (ATP:UDP) | ATP + UDP ⇌ ADP + UTP | cytosol | 2.7.4.6 | - | -
Nucleoside triphosphate pyrophosphorylase (utp) | H2O + UTP → H+ + Diphosphate + UMP | cytosol | 3.6.1.8 | mazG | -
Ribonucleoside triphosphate reductase  UTP | Reduced thioredoxin + UTP → DUTP + H2O + Oxidized thioredoxin | cytosol | 1.17.4.2 | nrdD | -
Nicotinate-nucleotide adenylyltransferase | ATP + H+ + Nicotinate D-ribonucleotide ⇌ Deamino-NAD+ + Diphosphate | cytosol | 2.7.7.18 | WP_006598019.1 | -
5'-nucleotidase (CMP) | CMP + H2O → Cytidine + Phosphate | cytosol | 3.1.3.91 | HMPREF0721_RS07540 or surE | -
5'-nucleotidase (AMP) | AMP + H2O → Adenosine + Phosphate | cytosol | 3.1.3.5 | HMPREF0721_RS07540 or surE | -
Adenosine kinase | Adenosine + ATP → ADP + AMP + H+ | cytosol | 2.7.1.74 | HMPREF0721_RS06775 | -
Nucleoside-triphosphatase (GTP) | GTP + H2O → GDP + H+ + Phosphate | cytosol | 3.6.5.6 | rsgA | -
Nucleoside-triphosphatase (CTP) | CTP + H2O → CDP + H+ + Phosphate | cytosol | 3.6.1.5 | rsgA | -
Nucleoside triphosphate pyrophosphorylase (gtp) | GTP + H2O → GMP + H+ + Diphosphate | cytosol | 3.6.1.8 | mazG | -
Guanylate kinase (GMP:ATP) | ATP + GMP ⇌ ADP + GDP | cytosol | 2.7.4.8 | gmk | -
5'-nucleotidase (GMP) | GMP + H2O → Guanosine + Phosphate | cytosol | 3.1.3.5 | HMPREF0721_RS07540 or surE | -
Guanosine kinase | ATP + Guanosine → ADP + GMP + H+ | cytosol | 2.7.1.73 | - | -
Nucleoside triphosphate pyrophosphorylase (ctp) | CTP + H2O → CMP + H+ + Diphosphate | cytosol | 3.6.1.8 | mazG | -
Nucleoside triphosphate pyrophosphorylase (atp) | ATP + H2O → AMP + H+ + Diphosphate | cytosol | 3.6.1.8 | mazG | -
Ribonucleoside-diphosphate reductase (ADP) | ADP + Reduced thioredoxin → DADP + H2O + Oxidized thioredoxin | cytosol | 1.17.4.1 | trxA or WP_040640220.1 | -
Deoxyadenylate kinase | ATP + DAMP ⇌ ADP + DADP | cytosol | 2.7.4.3 | HMPREF0721_RS05110 or HMPREF0721_RS06775 | -
Ribonucleoside-diphosphate reductase (GDP) | GDP + Reduced thioredoxin → DGDP + H2O + Oxidized thioredoxin | cytosol | 1.17.4.1 | trxA or WP_040640220.1 | -
Deoxyguanylate kinase (dGMP:ATP) | ATP + DGMP ⇌ ADP + DGDP | cytosol | 2.7.4.8 | gmk | -
Ribonucleoside-diphosphate reductase (UDP) | Reduced thioredoxin + UDP → DUDP + H2O + Oxidized thioredoxin | cytosol | 1.17.4.1 | trxA or WP_040640220.1 | -
Ribonucleoside triphosphate reductase  ATP | ATP + Reduced thioredoxin → DATP + H2O + Oxidized thioredoxin | cytosol | 1.17.4.2 | nrdD | -
DATP amine hydrolysis (spontaneous) | DATP + H+ + H2O → DITP + Ammonium | cytosol | - | none (spontaneous) | -
Nucleoside triphosphate pyrophosphorylase (ditp) | DITP + H2O → DIMP + H+ + Diphosphate | cytosol | 3.6.1.66 | rdgB or mazG | -
5'-nucleotidase (dIMP) | DIMP + H2O → Deoxyinosine + Phosphate | cytosol | - | surE | -
Purine-nucleoside phosphorylase (Deoxyinosine) | Deoxyinosine + Phosphate ⇌ 2-Deoxy-D-ribose 1-phosphate + Hypoxanthine | cytosol | 2.4.2.4 | - | -
Purine-nucleoside phosphorylase (Deoxyguanosine) | Deoxyguanosine + Phosphate ⇌ 2-Deoxy-D-ribose 1-phosphate + Guanine | cytosol | 2.4.2.4 | - | -
Guanine phosphoribosyltransferase | Guanine + 5-Phospho-alpha-D-ribose 1-diphosphate → GMP + Diphosphate | cytosol | 2.4.2.8 | HMPREF0721_RS01855 or hpt | -
Hypoxanthine phosphoribosyltransferase (Hypoxanthine) | Hypoxanthine + 5-Phospho-alpha-D-ribose 1-diphosphate → IMP + Diphosphate | cytosol | 2.4.2.8 | hpt | -
Nucleoside triphosphate pyrophosphorylase (datp) | DATP + H2O → DAMP + H+ + Diphosphate | cytosol | 3.6.1.19 | mazG | -
5'-nucleotidase (dAMP) | DAMP + H2O → Deoxyadenosine + Phosphate | cytosol | 3.1.3.89 | HMPREF0721_RS07540 or surE | -
Ribonucleoside triphosphate reductase  GTP | GTP + Reduced thioredoxin → DGTP + H2O + Oxidized thioredoxin | cytosol | 1.17.4.2 | nrdD | -
Nucleoside triphosphate pyrophosphorylase (dgtp) | DGTP + H2O → DGMP + H+ + Diphosphate | cytosol | 3.6.1.19 | mazG | -
5'-nucleotidase (dGMP) | DGMP + H2O → Deoxyguanosine + Phosphate | cytosol | 3.1.3.89 | HMPREF0721_RS07540 or surE | -
Ribonucleoside triphosphate reductase  CTP | CTP + Reduced thioredoxin → DCTP + H2O + Oxidized thioredoxin | cytosol | 1.17.4.2 | nrdD | -

Genes: HMPREF0721_RS06775, HMPREF0721_RS04845, HMPREF0721_RS05580, HMPREF0721_RS09305, HMPREF0721_RS01855, hpt, lysS, HMPREF0721_RS04750, cmk, HMPREF0721_RS05110, gmk, HMPREF0721_RS09660, HMPREF0721_RS01250, preA, dut, mazG, WP_006598019.1, HMPREF0721_RS01890, HMPREF0721_RS07540, surE, rsgA, rdgB, trxA, WP_040640220.1, nrdD, thyX, WP_006598060.1, WP_006598614.1, HMPREF0721_RS09810